Cell Envelope Biosynthesis in an organism or community that the file does not name
Subsystem of 997 (emmaatlls/git_repository_emma), a genome-scale metabolic model of an organism or community that the file does not name. It holds 53 reactions and 44 genes.
The model file names no subsystems; reactions are grouped by the subsystem or pathway that their identifiers have in BiGG, VMH, KEGG or MetaCyc, so a group may be only a fragment of its pathway.

1. 3-hydroxyacyl-[acyl-carrier-protein] dehydratase (n-C14:0), EC 2.3.1.-, 2.3.1.85, 2.3.1.86, 4.2.1.59, 4.2.1.61
   (R)-3-Hydroxytetradecanoyl-[acyl-carrier protein] → H2O + Trans-Tetradec-2-enoyl-[acyl-carrier protein]  (cytosol)
   Genes: HOBPFJ_05057 or HOBPFJ_05588

2. Enoyl-[acyl-carrier-protein] reductase (NADH) (n-C14:0), EC 2.3.1.-
   H+ + Nicotinamide adenine dinucleotide - reduced + Trans-Tetradec-2-enoyl-[acyl-carrier protein] → Myristoyl-ACP (n-C14:0ACP) + Nicotinamide adenine dinucleotide  (cytosol)
   Genes: HOBPFJ_01924

3. Fatty-acyl-ACP hydrolase, EC 3.1.2.14
   H2O + Myristoyl-ACP (n-C14:0ACP) → Acyl carrier protein + H+ + Tetradecanoate (n-C14:0)  (cytosol)
   Genes: HOBPFJ_05166

4. Acyl-[acyl-carrier-protein] synthetase (n-C14:0), EC 6.2.1.20
   Acyl carrier protein + ATP + Tetradecanoate (n-C14:0) → AMP + Myristoyl-ACP (n-C14:0ACP) + Diphosphate  (cytosol)
   Genes: HOBPFJ_02375

5. Acyl-[acyl-carrier-protein] synthetase  (n-C16:0), EC 6.2.1.20
   Acyl carrier protein + ATP + Hexadecanoate (n-C16:0) → AMP + Palmitoyl-ACP (n-C16:0ACP) + Diphosphate  (cytosol)
   Genes: HOBPFJ_02375

6. Fatty-acyl-ACP hydrolase, EC 3.1.2.14
   H2O + Palmitoyl-ACP (n-C16:0ACP) → Acyl carrier protein + H+ + Hexadecanoate (n-C16:0)  (cytosol)
   Genes: HOBPFJ_05166

7. Acyl-[acyl-carrier-protein] synthetase  (n-C18:1)
   Acyl carrier protein + ATP + Octadecenoate (n-C18:1) → AMP + Cis-octadec-11-enoyl-[acyl-carrier protein] (n-C18:1) + Diphosphate  (cytosol)
   Genes: HOBPFJ_02375

8. Acyl-[acyl-carrier-protein] synthetase  (n-C10:0), EC 6.2.1.20
   Acyl carrier protein + ATP + Decanoate (n-C10:0) → AMP + Decanoyl-ACP (n-C10:0ACP) + Diphosphate  (cytosol)
   Genes: HOBPFJ_02375

9. Fatty-acyl-ACP hydrolase, EC 3.1.2.21
   Decanoyl-ACP (n-C10:0ACP) + H2O → Acyl carrier protein + Decanoate (n-C10:0) + H+  (cytosol)
   Genes: HOBPFJ_05166

10. Enoyl-[acyl-carrier-protein] reductase (NADPH) (n-C14:0), EC 2.3.1.86
   H+ + Nicotinamide adenine dinucleotide phosphate - reduced + Trans-Tetradec-2-enoyl-[acyl-carrier protein] → Myristoyl-ACP (n-C14:0ACP) + Nicotinamide adenine dinucleotide phosphate  (cytosol)
   Genes: HOBPFJ_01924

11. 3-oxoacyl-[acyl-carrier-protein] reductase (n-C4:0), EC 1.1.1.100
   Acetoacetyl-ACP + H+ + Nicotinamide adenine dinucleotide phosphate - reduced ⇌ (3R)-3-Hydroxyacyl-[acyl-carrier protein] + Nicotinamide adenine dinucleotide phosphate  (cytosol)
   Genes: HOBPFJ_00546 or HOBPFJ_00893 or HOBPFJ_02376 or HOBPFJ_04220 or HOBPFJ_04865

12. 3-hydroxyacyl-[acyl-carrier-protein] dehydratase (n-C4:0), EC 4.2.1.58
   (3R)-3-Hydroxyacyl-[acyl-carrier protein] → But-2-enoyl-[acyl-carrier protein] + H2O  (cytosol)
   Genes: HOBPFJ_05057 or HOBPFJ_05588

13. D-alanine-D-alanine ligase (reversible), EC 6.3.2.4
   2 D-Alanine + ATP ⇌ ADP + D-Alanyl-D-alanine + H+ + Phosphate  (cytosol)
   Genes: HOBPFJ_04743

14. UDP-N-acetylmuramoyl-L-alanyl-D-glutamyl-meso-2,6-diaminopimeloyl-D-alanyl-D-alanine synthetase, EC 6.3.2.10
   D-Alanyl-D-alanine + ATP + UDP-N-acetylmuramoyl-L-alanyl-D-gamma-glutamyl-meso-2,6-diaminopimelate → ADP + H+ + Phosphate + UDP-N-acetylmuramoyl-L-alanyl-D-glutamyl-meso-2,6-diaminopimeloyl-D-alanyl-D-alanine  (cytosol)
   Genes: HOBPFJ_04737

15. Phospho-N-acetylmuramoyl-pentapeptide-transferase (meso-2,6-diaminopimelate), EC 2.7.8.13
   Undecaprenyl phosphate + UDP-N-acetylmuramoyl-L-alanyl-D-glutamyl-meso-2,6-diaminopimeloyl-D-alanyl-D-alanine → Undecaprenyl-diphospho-N-acetylmuramoyl-L-alanyl-D-glutamyl-meso-2,6-diaminopimeloyl-D-alanyl-D-alanine + UMP  (cytosol)
   Genes: HOBPFJ_04738

16. UDP-N-acetylglucosamine-N-acetylmuramyl-(pentapeptide)pyrophosphoryl-undecaprenol N-acetylglucosamine transferase, EC 2.4.1.227
   UDP-N-acetyl-D-glucosamine + Undecaprenyl-diphospho-N-acetylmuramoyl-L-alanyl-D-glutamyl-meso-2,6-diaminopimeloyl-D-alanyl-D-alanine → H+ + Undecaprenyl-diphospho-N-acetylmuramoyl-(N-acetylglucosamine)-L-ala-D-glu-meso-2,6-diaminopimeloyl-D-ala-D-ala + UDP  (cytosol)
   Genes: HOBPFJ_04741

17. Ethanolamine ammonia-lyase, EC 4.3.1.7
   Ethanolamine → Acetaldehyde + Ammonium  (cytosol)
   Genes: HOBPFJ_03082 and HOBPFJ_03083

18. Fatty-acid-CoA ligase (decanoate transport via vectoral Co-A coupling)
   ATP [cytosol] + Coenzyme A [cytosol] + Decanoate (n-C10:0) [periplasm] + H+ [periplasm] → AMP [cytosol] + Decanoyl-CoA (n-C10:0CoA) [cytosol] + H+ [cytosol] + Diphosphate [cytosol]
   Genes: HOBPFJ_01256 or HOBPFJ_01361 or HOBPFJ_02487 or HOBPFJ_02488

19. Fatty-acid-CoA thioesterase (decanoate), EC 3.1.2.2
   Decanoyl-CoA (n-C10:0CoA) + H2O → Coenzyme A + Decanoate (n-C10:0) + H+  (cytosol)
   Genes: HOBPFJ_03012

20. Fatty-acid-CoA ligase (dodecanoate transport via vectoral Co-A coupling)
   ATP [cytosol] + Coenzyme A [cytosol] + Dodecanoate (n-C12:0) [periplasm] + H+ [periplasm] → AMP [cytosol] + Dodecanoyl-CoA (n-C12:0CoA) [cytosol] + H+ [cytosol] + Diphosphate [cytosol]
   Genes: HOBPFJ_01256 or HOBPFJ_01361 or HOBPFJ_02487 or HOBPFJ_02488

21. Fatty-acid-CoA thioesterase (dodecanoate), EC 3.1.2.2
   Dodecanoyl-CoA (n-C12:0CoA) + H2O → Coenzyme A + Dodecanoate (n-C12:0) + H+  (cytosol)
   Genes: HOBPFJ_03012

22. Fatty-acid-CoA ligase (tetradecanoate transport via vectoral Co-A coupling)
   ATP [cytosol] + Coenzyme A [cytosol] + H+ [periplasm] + Tetradecanoate (n-C14:0) [periplasm] → AMP [cytosol] + H+ [cytosol] + Diphosphate [cytosol] + Tetradecanoyl-CoA (n-C14:0CoA) [cytosol]
   Genes: HOBPFJ_01256 or HOBPFJ_01361 or HOBPFJ_02487 or HOBPFJ_02488

23. Fatty-acid-CoA thioesterase (tetradecanoate), EC 3.1.2.2
   H2O + Tetradecanoyl-CoA (n-C14:0CoA) → Coenzyme A + H+ + Tetradecanoate (n-C14:0)  (cytosol)
   Genes: HOBPFJ_03012 or HOBPFJ_03756

24. Fatty-acid-CoA ligase (tetradecenoate transport via vectoral Co-A coupling)
   ATP [cytosol] + Coenzyme A [cytosol] + H+ [periplasm] + Tetradecenoate (n-C14:1) [periplasm] → AMP [cytosol] + H+ [cytosol] + Diphosphate [cytosol] + Tetradecenoyl-CoA (n-C14:1CoA) [cytosol]
   Genes: HOBPFJ_01256 or HOBPFJ_01361 or HOBPFJ_02487 or HOBPFJ_02488

25. Fatty-acid-CoA thioesterase (tetradecenoate)
   H2O + Tetradecenoyl-CoA (n-C14:1CoA) → Coenzyme A + H+ + Tetradecenoate (n-C14:1)  (cytosol)
   Genes: HOBPFJ_03012

26. Fatty-acid-CoA ligase (hexadecanoate transport via vectoral Co-A coupling)
   ATP [cytosol] + Coenzyme A [cytosol] + H+ [periplasm] + Hexadecanoate (n-C16:0) [periplasm] → AMP [cytosol] + H+ [cytosol] + Palmitoyl-CoA (n-C16:0CoA) [cytosol] + Diphosphate [cytosol]
   Genes: HOBPFJ_01256 or HOBPFJ_01361 or HOBPFJ_02487 or HOBPFJ_02488

27. Fatty-acid-CoA thioesterase (hexadecanoate), EC 3.1.2.2, 3.1.2.22
   H2O + Palmitoyl-CoA (n-C16:0CoA) → Coenzyme A + H+ + Hexadecanoate (n-C16:0)  (cytosol)
   Genes: HOBPFJ_03012 or HOBPFJ_03756

28. Fatty-acid-CoA ligase (hexadecenoate transport via vectoral Co-A coupling)
   ATP [cytosol] + Coenzyme A [cytosol] + H+ [periplasm] + Hexadecenoate (n-C16:1) [periplasm] → AMP [cytosol] + H+ [cytosol] + Hexadecenoyl-CoA (n-C16:1CoA) [cytosol] + Diphosphate [cytosol]
   Genes: HOBPFJ_01256 or HOBPFJ_01361 or HOBPFJ_02487 or HOBPFJ_02488

29. Fatty-acid-CoA thioesterase (hexadecenoate)
   H2O + Hexadecenoyl-CoA (n-C16:1CoA) → Coenzyme A + H+ + Hexadecenoate (n-C16:1)  (cytosol)
   Genes: HOBPFJ_03012 or HOBPFJ_03756

30. Fatty-acid-CoA ligase (octadecanoate transport via vectoral Co-A coupling)
   ATP [cytosol] + Coenzyme A [cytosol] + H+ [periplasm] + Octadecanoate (n-C18:0) [periplasm] → AMP [cytosol] + H+ [cytosol] + Diphosphate [cytosol] + Stearoyl-CoA (n-C18:0CoA) [cytosol]
   Genes: HOBPFJ_01256 or HOBPFJ_01361 or HOBPFJ_02487 or HOBPFJ_02488

31. Fatty-acid-CoA thioesterase (octadecanoate), EC 3.1.2.2
   H2O + Stearoyl-CoA (n-C18:0CoA) → Coenzyme A + H+ + Octadecanoate (n-C18:0)  (cytosol)
   Genes: HOBPFJ_03012

32. Fatty-acid-CoA ligase (octadecenoate transport via vectoral Co-A coupling)
   ATP [cytosol] + Coenzyme A [cytosol] + H+ [periplasm] + Octadecenoate (n-C18:1) [periplasm] → AMP [cytosol] + H+ [cytosol] + Octadecenoyl-CoA (n-C18:1CoA) [cytosol] + Diphosphate [cytosol]
   Genes: HOBPFJ_01256 or HOBPFJ_01361 or HOBPFJ_02487 or HOBPFJ_02488

33. Fatty-acid-CoA thioesterase (octadecenoate)
   H2O + Octadecenoyl-CoA (n-C18:1CoA) → Coenzyme A + H+ + Octadecenoate (n-C18:1)  (cytosol)
   Genes: HOBPFJ_03012

34. Fatty-acid-CoA ligase (hexanoate transport via vectoral Co-A coupling)
   ATP [cytosol] + Coenzyme A [cytosol] + H+ [periplasm] + Hexanoate (n-C6:0) [periplasm] → AMP [cytosol] + H+ [cytosol] + Hexanoyl-CoA (n-C6:0CoA) [cytosol] + Diphosphate [cytosol]
   Genes: HOBPFJ_01256 or HOBPFJ_01361 or HOBPFJ_02487 or HOBPFJ_02488

35. Fatty-acid-CoA thioesterase (hexanoate)
   H2O + Hexanoyl-CoA (n-C6:0CoA) → Coenzyme A + H+ + Hexanoate (n-C6:0)  (cytosol)
   Genes: HOBPFJ_03012

36. Fatty-acid-CoA ligase (octanoate transport via vectoral Co-A coupling)
   ATP [cytosol] + Coenzyme A [cytosol] + H+ [periplasm] + Octanoate (n-C8:0) [periplasm] → AMP [cytosol] + H+ [cytosol] + Octanoyl-CoA (n-C8:0CoA) [cytosol] + Diphosphate [cytosol]
   Genes: HOBPFJ_01256 or HOBPFJ_01361 or HOBPFJ_02487 or HOBPFJ_02488

37. Fatty-acid-CoA thioesterase (octanoate)
   H2O + Octanoyl-CoA (n-C8:0CoA) → Coenzyme A + H+ + Octanoate (n-C8:0)  (cytosol)
   Genes: HOBPFJ_03012

38. Glucosamine-1-phosphate N-acetyltransferase, EC 2.3.1.157, 2.3.1.4
   Acetyl-CoA + D-Glucosamine 1-phosphate → N-Acetyl-D-glucosamine 1-phosphate + Coenzyme A + H+  (cytosol)
   Genes: HOBPFJ_03798 or HOBPFJ_05394

39. UDP-N-acetylglucosamine diphosphorylase, EC 2.7.7.23
   N-Acetyl-D-glucosamine 1-phosphate + H+ + UTP → Diphosphate + UDP-N-acetyl-D-glucosamine  (cytosol)
   Genes: HOBPFJ_03798 or HOBPFJ_05394

40. UDP-N-acetylglucosamine 1-carboxyvinyltransferase, EC 2.5.1.7
   Phosphoenolpyruvate + UDP-N-acetyl-D-glucosamine → Phosphate + UDP-N-acetyl-3-O-(1-carboxyvinyl)-D-glucosamine  (cytosol)
   Genes: HOBPFJ_04692

41. UDP-N-acetylenolpyruvoylglucosamine reductase, EC 1.3.1.98
   H+ + Nicotinamide adenine dinucleotide phosphate - reduced + UDP-N-acetyl-3-O-(1-carboxyvinyl)-D-glucosamine → Nicotinamide adenine dinucleotide phosphate + UDP-N-acetylmuramate  (cytosol)
   Genes: HOBPFJ_00509

42. UDP-N-acetylmuramoyl-L-alanine synthetase, EC 6.3.2.8
   L-Alanine + ATP + UDP-N-acetylmuramate → ADP + H+ + Phosphate + UDP-N-acetylmuramoyl-L-alanine  (cytosol)
   Genes: HOBPFJ_03075 or HOBPFJ_04742

43. UDP-N-acetylmuramoyl-L-alanyl-D-glutamate synthetase, EC 6.3.2.9
   ATP + D-Glutamate + UDP-N-acetylmuramoyl-L-alanine → ADP + H+ + Phosphate + UDP-N-acetylmuramoyl-L-alanyl-D-glutamate  (cytosol)
   Genes: HOBPFJ_04739

44. UDP-N-acetylmuramoyl-L-alanyl-D-glutamyl-meso-2,6-diaminopimelate synthetase, EC 6.3.2.13
   Meso-2,6-Diaminoheptanedioate + ATP + UDP-N-acetylmuramoyl-L-alanyl-D-glutamate → ADP + H+ + Phosphate + UDP-N-acetylmuramoyl-L-alanyl-D-gamma-glutamyl-meso-2,6-diaminopimelate  (cytosol)
   Genes: HOBPFJ_04736

45. UTP-glucose-1-phosphate uridylyltransferase (irreversible), EC 2.7.7.64, 2.7.7.9
   D-Glucose 1-phosphate + H+ + UTP → Diphosphate + UDPglucose  (cytosol)
   Genes: HOBPFJ_00947

46. Glutamine-fructose-6-phosphate transaminase, EC 2.6.1.16
   D-Fructose 6-phosphate + L-Glutamine → D-Glucosamine 6-phosphate + L-Glutamate  (cytosol)
   Genes: HOBPFJ_02668 or HOBPFJ_03796

47. Phosphoglucosamine mutase, EC 5.4.2.10
   D-Glucosamine 1-phosphate ⇌ D-Glucosamine 6-phosphate  (cytosol)
   Genes: HOBPFJ_02916 or HOBPFJ_03655

48. Glutamate racemase, EC 5.1.1.3
   D-Glutamate ⇌ L-Glutamate  (cytosol)
   Genes: HOBPFJ_04534

49. Myo-inositol 1-phosphatase, EC 3.1.3.25
   H2O + 1D-myo-Inositol 1-phosphate → Myo-Inositol + Phosphate  (cytosol)
   Genes: HOBPFJ_02743

50. Undecaprenyl-diphosphatase
   H2O + Undecaprenyl diphosphate → H+ + Phosphate + Undecaprenyl phosphate  (cytosol)
   Genes: HOBPFJ_00805

51. GDP-mannose mannosyl hydrolase
   GDP-D-mannose + H2O → GDP + H+ + D-Mannose  (cytosol)
   Genes: HOBPFJ_01468

52. GDP-mannose phyrophosphatase, EC 3.6.1.-, 3.6.1.21
   GDP-D-mannose + H2O → GMP + 2 H+ + D-Mannose 1-phosphate  (cytosol)
   Genes: HOBPFJ_01445

53. Mannose-1-phosphate guanylyltransferase (GDP), EC 2.7.7.22
   GDP + H+ + D-Mannose 1-phosphate → GDP-D-mannose + Phosphate  (cytosol)
   Genes: HOBPFJ_00277 or HOBPFJ_01467 or HOBPFJ_03232 or HOBPFJ_04768